SRR9220106.asm1 (Gibbons-Lab/2021_microbiome_course_data): Redox Metabolism
Organism: an organism or community that the file does not name
5 reactions and 9 genes.
The model file names no subsystems; reactions are grouped by the subsystem or pathway that their identifiers have in BiGG, VMH, KEGG or MetaCyc, so a group may be only a fragment of its pathway.

1. Aldehyde dehydrogenase  formaldehyde  NAD, EC 1.2.1.46
   Formaldehyde + H2O + Nicotinamide adenine dinucleotide => Formate + 2 H+ + Nicotinamide adenine dinucleotide - reduced  (cytosol)
   Genes: k141_27_144 or k141_441_86 or k141_497_76

2. CYTBD2
   2 H+ [cytosol] + Menaquinol 8 [cytosol] + 0.5 O2 [cytosol] => H2O [cytosol] + 2 H+ [extracellular space] + Menaquinone 8 [cytosol]
   Genes: k141_444_114 and k141_444_24 and k141_527_30

3. Formyl coa hydrolase, EC 3.1.2.10
   Formyl-CoA(4-) + H2O => Coenzyme A + Formate + H+  (cytosol)
   Genes: k141_441_204

4. CMCBTFL
   Carboxymycobactin T (R=8 carbon, final carbon is carboxyl group) [cytosol] + Iron (Fe3+) [extracellular space] => Iron(III) chelated carboxymycobactin T (R=8 carbon, final carbon is carboxyl group) [cytosol]
   Genes: k141_491_1 and k141_591_1

5. CMCBTFU
   Iron(III) chelated carboxymycobactin T (R=8 carbon, final carbon is carboxyl group) => Carboxymycobactin T (R=8 carbon, final carbon is carboxyl group) + Iron (Fe3+) + H+  (cytosol)
   Genes: k141_491_1 and k141_591_1